One subsystem of Gut microbiome atlas model msp_0212, a genome-scale metabolic model of Dialister invisus (metagenomic species pangenome msp_0212): 5 reactions.
The model file names no subsystems; reactions are grouped by the subsystem or pathway that their identifiers have in BiGG, VMH, KEGG or MetaCyc, so a group may be only a fragment of its pathway.

1. Glycolate:NADP+ oxidoreductase, EC 1.1.1.79, 1.1.1.26
   NADPH + Glyoxalate + H+ -> NADP + Glycolate  (cytosol)

2. Formate:NAD+ oxidoreductase, EC 1.2.1.2
   NAD + Formate -> NADH + CO2  (cytosol)

3. Glycolate:NAD+ oxidoreductase, EC 1.1.1.26, 1.1.1.29
   NADH + Glyoxalate + H+ -> NAD + Glycolate  (cytosol)

4. D-Ribulose 1,5-bisphosphate carboxy-lyase (dimerizing), EC 4.1.1.39
   O2 + D-Ribulose 1,5-bisphosphate -> 2 H+ + 3-Phosphoglycerate + 2-Phosphoglycolate  (cytosol)

5. 2-Phosphoglycolate phosphohydrolase, EC 3.1.3.18
   H2O + 2-Phosphoglycolate -> Phosphate + H+ + Glycolate  (cytosol)

Subsystem: Glyoxylate and dicarboxylate metabolism